ecModel (SysBioChalmers/EnzymeConstrained_humanModels): Beta oxidation of unsaturated fatty acids (n-9) (peroxisomal)
Organism: Homo sapiens
58 reactions and 9 genes.

1. (arm)
   hexacosenoyl-CoA + O2 => pmet_HMR_3326  (peroxisome)
   Genes: ACOX3 or ACOX1

2. (No1)
   12.8601 prot_O15254 [extracellular] + pmet_HMR_3326 [peroxisome] => H2O2 [peroxisome] + trans,cis-2,17-hexacosadienoyl-CoA [peroxisome]
   Genes: ACOX3

3. (No1)
   H2O [peroxisome] + trans,cis-2,17-hexacosadienoyl-CoA [peroxisome] + 1.5288e-07 prot_P40939 [extracellular] + 1.5288e-07 prot_Q08426 [extracellular] + 1.5288e-07 prot_O75521 [extracellular] + 1.5288e-07 prot_P42126 [extracellular] => 3(S)-hydroxy-hexacosenoyl-CoA [peroxisome]
   Genes: HADHA and EHHADH and ECI1 and ECI2

4. (No1)
   3(S)-hydroxy-hexacosenoyl-CoA [peroxisome] + NAD+ [peroxisome] + 1.5288e-07 prot_Q08426 [extracellular] + 1.5288e-07 prot_P09110 [extracellular] + 1.5288e-07 prot_P51659 [extracellular] => 3-oxo-hexacosenoyl-CoA [peroxisome] + H+ [peroxisome] + NADH [peroxisome]
   Genes: ACAA1 and EHHADH and HSD17B4

5. (No1)
   3-oxo-hexacosenoyl-CoA [peroxisome] + CoA [peroxisome] + 1.8769e-05 prot_P09110 [extracellular] + 1.8769e-05 prot_Q9ULV0 [extracellular] => (15Z)-tetracosenoyl-CoA [peroxisome] + acetyl-CoA [peroxisome]
   Genes: ACAA1 and MYO5B

6. (arm)
   (15Z)-tetracosenoyl-CoA + O2 => pmet_HMR_3330  (peroxisome)
   Genes: ACOX3 or ACOX1

7. (No1)
   12.8601 prot_O15254 [extracellular] + pmet_HMR_3330 [peroxisome] => H2O2 [peroxisome] + trans,cis-2,15-tetracosadienoyl-CoA [peroxisome]
   Genes: ACOX3

8. (No1)
   H2O [peroxisome] + trans,cis-2,15-tetracosadienoyl-CoA [peroxisome] + 1.5288e-07 prot_P40939 [extracellular] + 1.5288e-07 prot_Q08426 [extracellular] + 1.5288e-07 prot_O75521 [extracellular] + 1.5288e-07 prot_P42126 [extracellular] => 3(S)-hydroxy-cis-15-tetracosaenoyl-CoA [peroxisome]
   Genes: HADHA and EHHADH and ECI1 and ECI2

9. (No1)
   3(S)-hydroxy-cis-15-tetracosaenoyl-CoA [peroxisome] + NAD+ [peroxisome] + 1.5288e-07 prot_Q08426 [extracellular] + 1.5288e-07 prot_P09110 [extracellular] + 1.5288e-07 prot_P51659 [extracellular] => 3-oxo-cis-15-tetracosaenoyl-CoA [peroxisome] + H+ [peroxisome] + NADH [peroxisome]
   Genes: ACAA1 and EHHADH and HSD17B4

10. (No1)
   3-oxo-cis-15-tetracosaenoyl-CoA [peroxisome] + CoA [peroxisome] + 1.8769e-05 prot_P09110 [extracellular] + 1.8769e-05 prot_Q9ULV0 [extracellular] => (13Z)-docosenoyl-CoA [peroxisome] + acetyl-CoA [peroxisome]
   Genes: ACAA1 and MYO5B

11. (arm)
   (13Z)-docosenoyl-CoA + O2 => pmet_HMR_3334  (peroxisome)
   Genes: ACOX3 or ACOX1

12. (No1)
   12.8601 prot_O15254 [extracellular] + pmet_HMR_3334 [peroxisome] => H2O2 [peroxisome] + trans,cis-2,13-docosadienoyl-CoA [peroxisome]
   Genes: ACOX3

13. (No1)
   H2O [peroxisome] + trans,cis-2,13-docosadienoyl-CoA [peroxisome] + 1.5288e-07 prot_P40939 [extracellular] + 1.5288e-07 prot_Q08426 [extracellular] + 1.5288e-07 prot_O75521 [extracellular] + 1.5288e-07 prot_P42126 [extracellular] => 3(S)-hydroxy-13-cis-docosenoyl-CoA [peroxisome]
   Genes: HADHA and EHHADH and ECI1 and ECI2

14. (No1)
   3(S)-hydroxy-13-cis-docosenoyl-CoA [peroxisome] + NAD+ [peroxisome] + 1.5288e-07 prot_Q08426 [extracellular] + 1.5288e-07 prot_P09110 [extracellular] + 1.5288e-07 prot_P51659 [extracellular] => 3-oxo-13cis-docosenoyl-CoA [peroxisome] + H+ [peroxisome] + NADH [peroxisome]
   Genes: ACAA1 and EHHADH and HSD17B4

15. (No1)
   3-oxo-13cis-docosenoyl-CoA [peroxisome] + CoA [peroxisome] + 1.8769e-05 prot_P09110 [extracellular] + 1.8769e-05 prot_Q9ULV0 [extracellular] => (11Z)-eicosenoyl-CoA [peroxisome] + acetyl-CoA [peroxisome]
   Genes: ACAA1 and MYO5B

16. (arm)
   (11Z)-eicosenoyl-CoA + O2 => pmet_HMR_3338  (peroxisome)
   Genes: ACOX3 or ACOX1

17. (No1)
   12.8601 prot_O15254 [extracellular] + pmet_HMR_3338 [peroxisome] => H2O2 [peroxisome] + trans,cis-2,11-eicosadienoyl-CoA [peroxisome]
   Genes: ACOX3

18. (No1)
   H2O [peroxisome] + trans,cis-2,11-eicosadienoyl-CoA [peroxisome] + 1.5288e-07 prot_P40939 [extracellular] + 1.5288e-07 prot_Q08426 [extracellular] + 1.5288e-07 prot_O75521 [extracellular] + 1.5288e-07 prot_P42126 [extracellular] => 3(S)-hydroxy-11-cis-eicosenoyl-CoA [peroxisome]
   Genes: HADHA and EHHADH and ECI1 and ECI2

19. (No1)
   3(S)-hydroxy-11-cis-eicosenoyl-CoA [peroxisome] + NAD+ [peroxisome] + 1.5288e-07 prot_Q08426 [extracellular] + 1.5288e-07 prot_P09110 [extracellular] + 1.5288e-07 prot_P51659 [extracellular] => 3-oxo-11-cis-eicosenoyl-CoA [peroxisome] + H+ [peroxisome] + NADH [peroxisome]
   Genes: ACAA1 and EHHADH and HSD17B4

20. (No1)
   3-oxo-11-cis-eicosenoyl-CoA [peroxisome] + CoA [peroxisome] + 1.8769e-05 prot_P09110 [extracellular] + 1.8769e-05 prot_Q9ULV0 [extracellular] => acetyl-CoA [peroxisome] + oleoyl-CoA [peroxisome]
   Genes: ACAA1 and MYO5B

21. (arm)
   O2 + oleoyl-CoA => pmet_HMR_3342  (peroxisome)
   Genes: ACOX3 or ACOX1

22. (No1)
   12.8601 prot_O15254 [extracellular] + pmet_HMR_3342 [peroxisome] => H2O2 [peroxisome] + trans,cis-octadeca-2,9-dienoyl-CoA [peroxisome]
   Genes: ACOX3

23. (No1)
   H2O [peroxisome] + trans,cis-octadeca-2,9-dienoyl-CoA [peroxisome] + 1.5288e-07 prot_P40939 [extracellular] + 1.5288e-07 prot_Q08426 [extracellular] + 1.5288e-07 prot_O75521 [extracellular] + 1.5288e-07 prot_P42126 [extracellular] => (S)-3-hydroxyoleyleoyl-CoA [peroxisome]
   Genes: HADHA and EHHADH and ECI1 and ECI2

24. (No1)
   (S)-3-hydroxyoleyleoyl-CoA [peroxisome] + NAD+ [peroxisome] + 1.5288e-07 prot_Q08426 [extracellular] + 1.5288e-07 prot_P09110 [extracellular] + 1.5288e-07 prot_P51659 [extracellular] => 3-oxooleoyl-CoA [peroxisome] + H+ [peroxisome] + NADH [peroxisome]
   Genes: ACAA1 and EHHADH and HSD17B4

25. (No1)
   3-oxooleoyl-CoA [peroxisome] + CoA [peroxisome] + 1.8769e-05 prot_P09110 [extracellular] + 1.8769e-05 prot_Q9ULV0 [extracellular] => 7-hexadecenoyl-CoA [peroxisome] + acetyl-CoA [peroxisome]
   Genes: ACAA1 and MYO5B

26. (arm)
   7-hexadecenoyl-CoA + O2 => pmet_HMR_3346  (peroxisome)
   Genes: ACOX3 or ACOX1

27. (No1)
   12.8601 prot_O15254 [extracellular] + pmet_HMR_3346 [peroxisome] => H2O2 [peroxisome] + trans,cis-hexadeca-2,7-dienoyl-CoA [peroxisome]
   Genes: ACOX3

28. (No1)
   H2O [peroxisome] + trans,cis-hexadeca-2,7-dienoyl-CoA [peroxisome] + 1.5288e-07 prot_P40939 [extracellular] + 1.5288e-07 prot_Q08426 [extracellular] + 1.5288e-07 prot_O75521 [extracellular] + 1.5288e-07 prot_P42126 [extracellular] => (S)-3-hydroxy-7-hexadecenoyl-CoA [peroxisome]
   Genes: HADHA and EHHADH and ECI1 and ECI2

29. (No1)
   (S)-3-hydroxy-7-hexadecenoyl-CoA [peroxisome] + NAD+ [peroxisome] + 1.5288e-07 prot_Q08426 [extracellular] + 1.5288e-07 prot_P09110 [extracellular] + 1.5288e-07 prot_P51659 [extracellular] => 3-oxo-7-hexadecenoyl-CoA [peroxisome] + H+ [peroxisome] + NADH [peroxisome]
   Genes: ACAA1 and EHHADH and HSD17B4

30. (No1)
   3-oxo-7-hexadecenoyl-CoA [peroxisome] + CoA [peroxisome] + 1.8769e-05 prot_P09110 [extracellular] + 1.8769e-05 prot_Q9ULV0 [extracellular] => 5-tetradecenoyl-CoA [peroxisome] + acetyl-CoA [peroxisome]
   Genes: ACAA1 and MYO5B

31. (arm)
   5-tetradecenoyl-CoA + O2 => pmet_HMR_3350  (peroxisome)
   Genes: ACOX3 or ACOX1

32. (No1)
   12.8601 prot_O15254 [extracellular] + pmet_HMR_3350 [peroxisome] => H2O2 [peroxisome] + trans,cis-myristo-2,5-dienoyl-CoA [peroxisome]
   Genes: ACOX3

33. (No1)
   H2O [peroxisome] + trans,cis-myristo-2,5-dienoyl-CoA [peroxisome] + 1.5288e-07 prot_P40939 [extracellular] + 1.5288e-07 prot_Q08426 [extracellular] + 1.5288e-07 prot_O75521 [extracellular] + 1.5288e-07 prot_P42126 [extracellular] => cis-(3S)-hydroxytetradec-5-enoyl-CoA [peroxisome]
   Genes: HADHA and EHHADH and ECI1 and ECI2

34. (No1)
   cis-(3S)-hydroxytetradec-5-enoyl-CoA [peroxisome] + NAD+ [peroxisome] + 1.5288e-07 prot_Q08426 [extracellular] + 1.5288e-07 prot_P09110 [extracellular] + 1.5288e-07 prot_P51659 [extracellular] => 3-oxomyrist-5-enoyl-CoA [peroxisome] + H+ [peroxisome] + NADH [peroxisome]
   Genes: ACAA1 and EHHADH and HSD17B4

35. (No1)
   3-oxomyrist-5-enoyl-CoA [peroxisome] + CoA [peroxisome] + 1.8769e-05 prot_P09110 [extracellular] + 1.8769e-05 prot_Q9ULV0 [extracellular] => (3Z)-dodecenoyl-CoA [peroxisome] + acetyl-CoA [peroxisome]
   Genes: ACAA1 and MYO5B

36. (reversible) (No1)
   (3Z)-dodecenoyl-CoA [peroxisome] + 1.5288e-07 prot_P40939 [extracellular] + 1.5288e-07 prot_Q08426 [extracellular] + 1.5288e-07 prot_O75521 [extracellular] + 1.5288e-07 prot_P42126 [extracellular] => (2E)-dodecenoyl-CoA [peroxisome]
   Genes: HADHA and EHHADH and ECI1 and ECI2

37. (No1)
   (2E)-dodecenoyl-CoA [peroxisome] + 1.5288e-07 prot_P40939 [extracellular] + 1.5288e-07 prot_Q08426 [extracellular] + 1.5288e-07 prot_O75521 [extracellular] + 1.5288e-07 prot_P42126 [extracellular] => (3Z)-dodecenoyl-CoA [peroxisome]
   Genes: HADHA and EHHADH and ECI1 and ECI2

38. (No1)
   (2E)-dodecenoyl-CoA [peroxisome] + 1.5288e-07 prot_P40939 [extracellular] + 1.5288e-07 prot_Q08426 [extracellular] + 1.5288e-07 prot_O75521 [extracellular] + 1.5288e-07 prot_P42126 [extracellular] => (5Z)-dodecenoyl-CoA [peroxisome]
   Genes: HADHA and EHHADH and ECI1 and ECI2

39. (reversible) (No1)
   (5Z)-dodecenoyl-CoA [peroxisome] + 1.5288e-07 prot_P40939 [extracellular] + 1.5288e-07 prot_Q08426 [extracellular] + 1.5288e-07 prot_O75521 [extracellular] + 1.5288e-07 prot_P42126 [extracellular] => (2E)-dodecenoyl-CoA [peroxisome]
   Genes: HADHA and EHHADH and ECI1 and ECI2

40. (No2)
   12.8601 prot_Q15067 [extracellular] + pmet_HMR_3350 [peroxisome] => H2O2 [peroxisome] + trans,cis-myristo-2,5-dienoyl-CoA [peroxisome]
   Genes: ACOX1

41. (No2)
   12.8601 prot_Q15067 [extracellular] + pmet_HMR_3346 [peroxisome] => H2O2 [peroxisome] + trans,cis-hexadeca-2,7-dienoyl-CoA [peroxisome]
   Genes: ACOX1

42. (No2)
   12.8601 prot_Q15067 [extracellular] + pmet_HMR_3342 [peroxisome] => H2O2 [peroxisome] + trans,cis-octadeca-2,9-dienoyl-CoA [peroxisome]
   Genes: ACOX1

43. (No2)
   12.8601 prot_Q15067 [extracellular] + pmet_HMR_3338 [peroxisome] => H2O2 [peroxisome] + trans,cis-2,11-eicosadienoyl-CoA [peroxisome]
   Genes: ACOX1

44. (No2)
   12.8601 prot_Q15067 [extracellular] + pmet_HMR_3334 [peroxisome] => H2O2 [peroxisome] + trans,cis-2,13-docosadienoyl-CoA [peroxisome]
   Genes: ACOX1

45. (No2)
   12.8601 prot_Q15067 [extracellular] + pmet_HMR_3330 [peroxisome] => H2O2 [peroxisome] + trans,cis-2,15-tetracosadienoyl-CoA [peroxisome]
   Genes: ACOX1

46. (No2)
   12.8601 prot_Q15067 [extracellular] + pmet_HMR_3326 [peroxisome] => H2O2 [peroxisome] + trans,cis-2,17-hexacosadienoyl-CoA [peroxisome]
   Genes: ACOX1

47. (arm)
   O2 + palmitoleoyl-CoA => pmet_HMR_3364  (peroxisome)
   Genes: ACOX3 or ACOX1

48. (No1)
   12.8601 prot_O15254 [extracellular] + pmet_HMR_3364 [peroxisome] => H2O2 [peroxisome] + trans,cis-hexadeca-2,9-dienoyl-CoA [peroxisome]
   Genes: ACOX3

49. (No1)
   H2O [peroxisome] + trans,cis-hexadeca-2,9-dienoyl-CoA [peroxisome] + 1.5288e-07 prot_P40939 [extracellular] + 1.5288e-07 prot_Q08426 [extracellular] + 1.5288e-07 prot_O75521 [extracellular] + 1.5288e-07 prot_P42126 [extracellular] => (S)-3-hydroxypalmitoleoyl-CoA [peroxisome]
   Genes: HADHA and EHHADH and ECI1 and ECI2

50. (No1)
   (S)-3-hydroxypalmitoleoyl-CoA [peroxisome] + NAD+ [peroxisome] + 1.5288e-07 prot_Q08426 [extracellular] + 1.5288e-07 prot_P09110 [extracellular] + 1.5288e-07 prot_P51659 [extracellular] => 3-oxopalmitoleoyl-CoA [peroxisome] + H+ [peroxisome] + NADH [peroxisome]
   Genes: ACAA1 and EHHADH and HSD17B4

51. (No1)
   3-oxopalmitoleoyl-CoA [peroxisome] + CoA [peroxisome] + 1.8769e-05 prot_P09110 [extracellular] + 1.8769e-05 prot_Q9ULV0 [extracellular] => (7Z)-tetradecenoyl-CoA [peroxisome] + acetyl-CoA [peroxisome]
   Genes: ACAA1 and MYO5B

52. (arm)
   (7Z)-tetradecenoyl-CoA + O2 => pmet_HMR_3369  (peroxisome)
   Genes: ACOX3 or ACOX1

53. (No1)
   12.8601 prot_O15254 [extracellular] + pmet_HMR_3369 [peroxisome] => H2O2 [peroxisome] + trans,cis-myristo-2,7-dienoyl-CoA [peroxisome]
   Genes: ACOX3

54. (No1)
   H2O [peroxisome] + trans,cis-myristo-2,7-dienoyl-CoA [peroxisome] + 1.5288e-07 prot_P40939 [extracellular] + 1.5288e-07 prot_Q08426 [extracellular] + 1.5288e-07 prot_O75521 [extracellular] + 1.5288e-07 prot_P42126 [extracellular] => cis-(3S)-hydroxytetradec-7-enoyl-CoA [peroxisome]
   Genes: HADHA and EHHADH and ECI1 and ECI2

55. (No1)
   cis-(3S)-hydroxytetradec-7-enoyl-CoA [peroxisome] + NAD+ [peroxisome] + 1.5288e-07 prot_Q08426 [extracellular] + 1.5288e-07 prot_P09110 [extracellular] + 1.5288e-07 prot_P51659 [extracellular] => 3-oxomyrist-7-enoyl-CoA [peroxisome] + H+ [peroxisome] + NADH [peroxisome]
   Genes: ACAA1 and EHHADH and HSD17B4

56. (No1)
   3-oxomyrist-7-enoyl-CoA [peroxisome] + CoA [peroxisome] + 1.8769e-05 prot_P09110 [extracellular] + 1.8769e-05 prot_Q9ULV0 [extracellular] => (5Z)-dodecenoyl-CoA [peroxisome] + acetyl-CoA [peroxisome]
   Genes: ACAA1 and MYO5B

57. (No2)
   12.8601 prot_Q15067 [extracellular] + pmet_HMR_3369 [peroxisome] => H2O2 [peroxisome] + trans,cis-myristo-2,7-dienoyl-CoA [peroxisome]
   Genes: ACOX1

58. (No2)
   12.8601 prot_Q15067 [extracellular] + pmet_HMR_3364 [peroxisome] => H2O2 [peroxisome] + trans,cis-hexadeca-2,9-dienoyl-CoA [peroxisome]
   Genes: ACOX1